Methionine Metabolism in an organism or community that the file does not name
Subsystem of LC1_DRAFT (liandut/iAL1080_ModelQCer), a genome-scale metabolic model of an organism or community that the file does not name. It holds 21 reactions and 24 genes.
The model file names no subsystems; reactions are grouped by the subsystem or pathway that their identifiers have in BiGG, VMH, KEGG or MetaCyc, so a group may be only a fragment of its pathway.

reaction | equation | compartment | EC | gene rule | PMID
23DK5MPPISO: 2;3-diketo-5-methylthiopentyl-1-phosphate enolase | 2,3-diketo-5-methylthio-1-phosphopentane <-> 2-Hydroxy-3-keto-5-methylthiopentenyl-1-phosphate | cytosol | 3.1.3.77, 5.3.2.5 | - | -
2OH3K5MPPISO: 2-hydroxy-3-keto-5-methylthiopentenyl-1-phosphate phosphatase | H2O + 2-Hydroxy-3-keto-5-methylthiopentenyl-1-phosphate <-> 1,2-Dihydroxy-5-(methylthio)pent-1-en-3-one + Phosphate | cytosol | 3.1.3.77, 3.1.3.87 | - | -
HSERTA: Homoserine O trans acetylase | Acetyl-CoA + L-Homoserine -> O Acetyl L homoserine + CoA | cytosol | 2.3.1.31 | EHJ93868_1 and EHJ93869_1 | -
AHSERL2: O acetylhomoserine  thiol  lyase | O Acetyl L homoserine + Hydrogen sulfide -> Acetate + H+ + L-Homocysteine | cytosol | 2.5.1.49 | EHJ91951_1 or EHJ94589_1 | -
CYSTS: Cystathionine beta synthase | L-Homocysteine + L-Serine -> L-Cystathionine + H2O | cytosol | 4.2.1.22 | EHJ94547_1 | -
CYSTL: Cystathionine b-lyase | L-Cystathionine + H2O -> L-Homocysteine + Ammonium + Pyruvate | cytosol | 4.4.1.8 | EHJ93848_1 | -
HCYSMT: Homocysteine S-methyltransferase | S-Adenosyl-L-methionine + L-Homocysteine -> S-Adenosyl-L-homocysteine + H+ + L-Methionine | cytosol | 2.1.1.10 | EHJ91347_1 or EHJ92496_1 or EHJ94547_1 | -
AHCYSNS: S-adenosylhomocysteine nucleosidase | S-Adenosyl-L-homocysteine + H2O -> Adenine + S-Ribosyl-L-homocysteine | cytosol | 3.2.2.9 | EHJ91707_1 | -
RHCCE: S-ribosylhomocysteine cleavage enzyme | S-Ribosyl-L-homocysteine -> 4,5-dihydroxy-2,3-pentanedione + L-Homocysteine | cytosol | 4.4.1.21 | EHJ92781_1 or EHJ92794_1 or EHJ93506_1 | -
DHPTDCs2: 4,5-dihydroxy-2,3-pentanedione cyclization (spontaneous) | 4,5-dihydroxy-2,3-pentanedione -> (2R,4S)-2-methyl-2,4-dihydroxydihydrofuran-3-one | cytosol | - | none (spontaneous) | -
MTHTHFSs: (2R,4S)-2-methyl-2,3,3,4-tetrahydroxytetrahydrofuran synthesis (spontaneous) | H2O + (2R,4S)-2-methyl-2,4-dihydroxydihydrofuran-3-one -> (2R,4S)-2-methyl-2,3,3,4-tetrahydroxytetrahydrofuran | cytosol | - | none (spontaneous) | -
HCYSMT2: Homocysteine Methyltransferase | L-Homocysteine + S-Methyl-L-methionine -> H+ + 2 L-Methionine | cytosol | 2.1.1.10 | EHJ92496_1 or EHJ94547_1 | -
METAT: Methionine adenosyltransferase | ATP + H2O + L-Methionine -> S-Adenosyl-L-methionine + Phosphate + Diphosphate | cytosol | 2.5.1.6 | EHJ94195_1 | -
METOX1s: Methionine oxidation (spontaneous) | Hydrogen peroxide + L-Methionine -> H2O + L-Methionine Sulfoxide | cytosol | - | none (spontaneous) | -
METSOXR1: L-methionine-S-oxide reductase | L-Methionine Sulfoxide + Reduced thioredoxin -> H2O + L-Methionine + Oxidized thioredoxin | cytosol | 1.8.4.13, 1.8.4.14 | EHJ92327_1 or EHJ92659_1 or EHJ93111_1 or EHJ94096_1 or (EHJ91114_1 and EHJ91748_1) or (EHJ91114_1 and EHJ91931_1) or (EHJ91748_1 and EHJ92327_1) or (EHJ91748_1 and EHJ93847_1) or (EHJ91748_1 and EHJ94096_1) or (EHJ91931_1 and EHJ92327_1) or (EHJ91931_1 and EHJ93847_1) | -
METOX2s: Methionine oxidation 2 (spontaneous) | Hydrogen peroxide + L-Methionine -> H2O + L-methionine-R-sulfoxide | cytosol | - | none (spontaneous) | -
METSOXR2: L-methionine-R-sulfoxide reductase | L-methionine-R-sulfoxide + Reduced thioredoxin -> H2O + L-Methionine + Oxidized thioredoxin | cytosol | 1.8.4.14 | EHJ92327_1 or EHJ93111_1 or EHJ94096_1 or (EHJ91114_1 and EHJ91748_1) or (EHJ91114_1 and EHJ91931_1) or (EHJ91114_1 and EHJ93111_1) or (EHJ91748_1 and EHJ92327_1) or (EHJ91748_1 and EHJ93847_1) or (EHJ91931_1 and EHJ92327_1) or (EHJ91931_1 and EHJ93847_1) or (EHJ92327_1 and EHJ93111_1) or (EHJ93111_1 and EHJ94096_1) | -
MS_1 | L-Homocysteine + 5 Methyltetrahydropteroyltri L glutamate C25H36N8O12 <-> Tetrahydropteroyltri L glutamate C24H34N8O12 + L-Methionine | cytosol | - | EHJ93086_1 | -
METS: Methionine synthase | 5-Methyltetrahydrofolate + L-Homocysteine -> H+ + L-Methionine + 5,6,7,8-Tetrahydrofolate | cytosol | 2.1.1.13 | EHJ91766_1 or EHJ92957_1 | -
SHSL2: O succinylhomoserine lyase  H2S | Hydrogen sulfide + O-Succinyl-L-homoserine <-> L-Homocysteine + Succinate + H+ | cytosol | 2.5.1.-, 2.5.1.48 | EHJ91951_1 | -
SHSL2r: O-succinylhomoserine lyase (H2S) | Hydrogen sulfide + O-Succinyl-L-homoserine <-> H+ + L-Homocysteine + Succinate | cytosol | 2.5.1.-, 2.5.1.48 | EHJ94589_1 | -

Genes: EHJ91707_1, EHJ91951_1, EHJ94589_1, EHJ93848_1, EHJ94547_1, EHJ91347_1, EHJ92496_1, EHJ93868_1, EHJ93869_1, EHJ94195_1, EHJ91766_1, EHJ92957_1, EHJ92327_1, EHJ92659_1, EHJ93111_1, EHJ94096_1, EHJ91114_1, EHJ91748_1, EHJ91931_1, EHJ93847_1, EHJ93086_1, EHJ92781_1, EHJ92794_1, EHJ93506_1